Vitamin B6 metabolism in Mus musculus
Subsystem of Pre-synaptic neuron GSMM (SchroederLabWSU/ecMMU1868-TPS), a genome-scale metabolic model of Mus musculus. It holds 11 reactions and 4 genes.

- H2O + 89.3953 prot_Q9JJ90 + Pyridoxamine 5-Phosphate -> Orthophosphate + Pyridoxamine in the cytoplasm. Hypothetical enyme (EC 3.1.3.74), encoded by Pdxp. Rhea 25135, 25136; KEGG R02494; MetaNetX MNXR100763.
- ATP + 12.3119 prot_Q8K183 + Pyridoxamine -> ADP + H+ + Pyridoxamine 5-Phosphate in the cytoplasm. Pyridoxamine kinase (EC 2.7.1.35), encoded by Pdxk. Rhea 25104, 25105; KEGG R02493; MetaNetX MNXR103357.
- H2O + Oxygen + 10.9554 prot_A2A6E7 + Pyridoxamine 5-Phosphate -> Hydrogen Peroxide + Ammonium + Pyridoxal 5-Phosphate in the cytoplasm. Pyridoxamine 5'-phosphate oxidase (EC 1.4.3.5), encoded by Pnpo. Rhea 15817, 15818; KEGG R00277; MetaNetX MNXR103355.
- H2O + 1.4333 prot_Q9JJ90 + Pyridoxal 5-Phosphate -> Orthophosphate + Pyridoxal in the cytoplasm. Pyridoxal 5-phosphate phosphatase (EC 3.1.3.74), encoded by Pdxp. Rhea 20533, 20534; KEGG R00173; MetaNetX MNXR103368.
- H2O + Oxygen + 1.91106 prot_O54754 + Pyridoxal -> 4-Pyridoxate + Hydrogen Peroxide in the cytoplasm. Pyridoxal dehydrogenase (EC 1.2.3.8), encoded by Aox1. MetaNetX MNXR103360.
- ATP + 1.59974 prot_Q8K183 + Pyridoxal -> ADP + H+ + Pyridoxal 5-Phosphate in the cytoplasm. Pyridoxal kinase (EC 2.7.1.35), encoded by Pdxk. Rhea 10224, 10225; KEGG R00174; MetaNetX MNXR103361.
- H2O + Oxygen + 0.0716195 prot_A2A6E7 + Pyridoxamine -> Hydrogen Peroxide + Ammonium + Pyridoxal in the cytoplasm. Pyridoxamine:oxygen oxidoreductase (deaminating) (EC 1.4.3.5), encoded by Pnpo. Rhea 30775, 30776; KEGG R01710; MetaNetX MNXR103367.
- Oxygen + Pyridoxine 5-Phosphate + 0.0603011 prot_A2A6E7 -> Hydrogen Peroxide + Pyridoxal 5-Phosphate in the cytoplasm. Pyridoxine 5'-phosphate oxidase (EC 1.4.3.5), encoded by Pnpo. Rhea 15149, 15150; KEGG R00278; MetaNetX MNXR102438.
- H2O + Pyridoxine 5-Phosphate + 6.55614 prot_Q9JJ90 -> Orthophosphate + Pyridoxine in the cytoplasm. Pyridoxine 5-phosphate phosphatase (EC 3.1.3.74), encoded by Pdxp. Rhea 25112, 25113; KEGG R01911; MetaNetX MNXR102440.
- ATP + 1.59974 prot_Q8K183 + Pyridoxine -> ADP + H+ + Pyridoxine 5-Phosphate in the cytoplasm. Pyridoxine kinase (EC 2.7.1.35), encoded by Pdxk. Rhea 25108, 25109; KEGG R01909; MetaNetX MNXR103362.
- Oxygen + 0.0176576 prot_A2A6E7 + Pyridoxine -> Hydrogen Peroxide + Pyridoxal in the cytoplasm. Pyridoxine oxidase (EC 1.1.3.12, 1.4.3.5), encoded by Pnpo. Rhea 15033, 15034; KEGG R01711; MetaNetX MNXR103363.

Genes: Pdxp, Pnpo, Pdxk, Aox1